# Propanoate metabolism - Chromobacterium sp. Rain0013
KEGG pathway chru00640
Organism: Chromobacterium sp. Rain0013 (Prokaryotes > Bacteria > Betaproteobacteria > Chromobacterium)
The steps and any description are KEGG's general ones. This genome's genes are matched to them by orthology.
Only part of this genome's gene assignments is listed here.
Class: Metabolism > Carbohydrate metabolism

Reactions:
  3-Oxopropanoate => Acetyl-CoA. 3-Oxopropanoate + CoA + NAD+ <=> Acetyl-CoA + CO2 + NADH + H+ (R00705, EC 1.2.1.18, 1.2.1.27). Catalysed by malonate-semialdehyde dehydrogenase (acetylating) / methylmalonate-semialdehyde dehydrogenase: mmsA (DXT74_00410), mmsA (DXT74_15755).
  3-Oxopropanoate => Acetyl-CoA. 3-Oxopropanoate + CoA + NADP+ <=> Acetyl-CoA + CO2 + NADPH + H+ (R00706, EC 1.2.1.18). Catalysed by malonate-semialdehyde dehydrogenase (acetylating) / methylmalonate-semialdehyde dehydrogenase: mmsA.
  2-Methylcitrate => 2-Methyl-trans-aconitate. 2-Methylcitrate <=> 2-Methyl-trans-aconitate + H2O (R11263, EC 4.2.1.117). Catalysed by 2-methylcitrate dehydratase (2-methyl-trans-aconitate forming): acnD (DXT74_12985).
  (Z)-But-2-ene-1,2,3-tricarboxylate <=> (2S,3R)-3-Hydroxybutane-1,2,3-tricarboxylate. (2S,3R)-3-Hydroxybutane-1,2,3-tricarboxylate <=> (Z)-But-2-ene-1,2,3-tricarboxylate + H2O (R04425, EC 4.2.1.99). Catalysed by aconitate hydratase 2 / 2-methylisocitrate dehydratase: acnB (DXT74_14420).
  Propanoyl-CoA <=> Propionyladenylate. Propionyladenylate + CoA <=> AMP + Propanoyl-CoA (R00926, EC 6.2.1.1). Catalysed by acetyl-CoA synthetase: acs (DXT74_18260).
  Propionyladenylate <=> Propanoate. ATP + Propanoate <=> Diphosphate + Propionyladenylate (R01354, EC 6.2.1.1). Catalysed by acetyl-CoA synthetase: acs.
  2-Oxobutanoate <=> Propanoyl-CoA. 2-Oxobutanoate + CoA <=> Propanoyl-CoA + Formate (R06987, EC 2.3.1.54). Catalysed by formate C-acetyltransferase: pflB (DXT74_12020).
  Propanoate <=> Propanoyl phosphate. ATP + Propanoate <=> ADP + Propanoyl phosphate (R01353, EC 2.7.2.1). Catalysed by acetate kinase: DXT74_21680.
  3-Oxopropanoate <=> beta-Alanine. L-Alanine + 3-Oxopropanoate <=> Pyruvate + beta-Alanine (R00907, EC 2.6.1.18). Catalysed by beta-alanine--pyruvate transaminase: DXT74_00415.
  beta-Alanine <=> 3-Oxopropanoate. beta-Alanine + 2-Oxoglutarate <=> 3-Oxopropanoate + L-Glutamate (R00908, EC 2.6.1.19). Catalysed by 4-aminobutyrate aminotransferase: gabT (DXT74_22095).
  Acetyl-CoA => Malonyl-CoA. ATP + Acetyl-CoA + HCO3- <=> ADP + Orthophosphate + Malonyl-CoA (R00742, EC 6.4.1.2). Catalysed by acetyl-CoA carboxylase, biotin carboxylase subunit: accC (DXT74_21720); acetyl-CoA carboxylase carboxyl transferase subunit beta: DXT74_12625.
  (S)-Methylmalonate semialdehyde => Propanoyl-CoA. (S)-Methylmalonate semialdehyde + CoA + NAD+ <=> Propanoyl-CoA + CO2 + NADH + H+ (R00935, EC 1.2.1.27). Catalysed by malonate-semialdehyde dehydrogenase (acetylating) / methylmalonate-semialdehyde dehydrogenase: mmsA.

Modules complete in this genome:
  Methylcitrate cycle (M00982)
